A KEGG organism pathway
Organism: Brucella suis ATCC 23445 (Prokaryotes > Bacteria > Alphaproteobacteria > Brucella)
The steps and any description are KEGG's general ones. This genome's genes are matched to them by orthology.

[Reaction sequence 1]
(1) Acetyl-CoA + Oxaloacetate <=> Citrate. Citrate + CoA <=> Acetyl-CoA + H2O + Oxaloacetate (R00351, EC 2.3.3.1). Catalysed by citrate synthase: gltA (BSUIS_A1196).
(2) Citrate <=> cis-Aconitate. Citrate <=> cis-Aconitate + H2O (R01325, EC 4.2.1.3). Catalysed by aconitate hydratase: acnA (BSUIS_A0097).
(3) cis-Aconitate <=> Isocitrate. Isocitrate <=> cis-Aconitate + H2O (R01900, EC 4.2.1.3). Catalysed by aconitate hydratase: acnA.
(4) Isocitrate => Glyoxylate. Isocitrate <=> Succinate + Glyoxylate (R00479, EC 4.1.3.1). Catalysed by isocitrate/methylisocitrate lyase: aceA (BSUIS_A1670).
(5) Acetyl-CoA + Glyoxylate <=> (S)-Malate. (S)-Malate + CoA <=> Acetyl-CoA + H2O + Glyoxylate (R00472, EC 2.3.3.9). Catalysed by malate synthase: glcB (BSUIS_B1126).
(6) (S)-Malate <=> Oxaloacetate. (S)-Malate + NAD+ <=> Oxaloacetate + NADH + H+ (R00342, EC 1.1.1.37). Catalysed by malate dehydrogenase: mdh (BSUIS_A1767).

[Reaction sequence 2]
(1) Propanoyl-CoA => (S)-Methylmalonyl-CoA. ATP + Propanoyl-CoA + HCO3- <=> ADP + Orthophosphate + (S)-Methylmalonyl-CoA (R01859, EC 6.4.1.3). Catalysed by propionyl-CoA carboxylase alpha subunit: BSUIS_A1237; propionyl-CoA carboxylase beta subunit: BSUIS_A1236.
(2) (S)-Methylmalonyl-CoA => (R)-Methylmalonyl-CoA. (R)-Methylmalonyl-CoA <=> (S)-Methylmalonyl-CoA (R02765, EC 5.1.99.1). Catalysed by methylmalonyl-CoA/ethylmalonyl-CoA epimerase: BSUIS_A0857.
(3) (R)-Methylmalonyl-CoA <=> Succinyl-CoA (R00833, EC 5.4.99.2). Catalysed by methylmalonyl-CoA mutase: BSUIS_A1238.

[Further reactions]
  Acetyl-CoA => Acetoacetyl-CoA. 2 Acetyl-CoA <=> CoA + Acetoacetyl-CoA (R00238, EC 2.3.1.9). Catalysed by acetyl-CoA C-acetyltransferase: BSUIS_B0786, BSUIS_B0449, BSUIS_B1248.
  (2S)-Ethylmalonyl-CoA <=> (2R)-Ethylmalonyl-CoA (R09979, EC 5.1.99.1). Catalysed by methylmalonyl-CoA/ethylmalonyl-CoA epimerase: BSUIS_A0857.
  2-Phosphoglycolate => Glycolate. 2-Phosphoglycolate + H2O <=> Glycolate + Orthophosphate (R01334, EC 3.1.3.18). Catalysed by phosphoglycolate phosphatase: BSUIS_A1045, gph (BSUIS_A1051), BSUIS_A0312.
  Glycolate + Oxygen <=> Glyoxylate + Hydrogen peroxide (R00475, EC 1.1.3.15). Catalysed by glycolate dehydrogenase FAD-linked subunit: BSUIS_B0183; glycolate dehydrogenase FAD-binding subunit: BSUIS_B0184; glycolate dehydrogenase iron-sulfur subunit: BSUIS_B0185.
  Hydrogen peroxide => Oxygen. 2 Hydrogen peroxide <=> Oxygen + 2 H2O (R00009, EC 1.11.1.6). Catalysed by catalase: BSUIS_B0360.
  Glycine => L-Serine. 5,10-Methylenetetrahydrofolate + Glycine + H2O <=> Tetrahydrofolate + L-Serine (R00945, EC 2.1.2.1). Catalysed by glycine hydroxymethyltransferase: glyA (BSUIS_A0799).
  Hydroxypyruvate => D-Glycerate. D-Glycerate + NAD+ <=> Hydroxypyruvate + NADH + H+ (R01388, EC 1.1.1.26, 1.1.1.81). Catalysed by glyoxylate reductase: gyaR (BSUIS_A2014); glyoxylate/hydroxypyruvate reductase: BSUIS_A0005.
  Hydroxypyruvate => D-Glycerate. D-Glycerate + NADP+ <=> Hydroxypyruvate + NADPH + H+ (R01392, EC 1.1.1.79, 1.1.1.81). Catalysed by glyoxylate/hydroxypyruvate reductase: BSUIS_A0005.
  Glycine => Ammonia. Glycine + Tetrahydrofolate + NAD+ <=> 5,10-Methylenetetrahydrofolate + Ammonia + CO2 + NADH + H+ (R01221, EC 1.4.1.27). Catalysed by glycine cleavage system P protein (glycine dehydrogenase): gcvP (BSUIS_B0715); dihydrolipoyl dehydrogenase: lpdA (BSUIS_A1758), lpdA (BSUIS_A1175), lpdA (BSUIS_B0522); glycine cleavage system T protein (aminomethyltransferase): gcvT (BSUIS_B0717); glycine cleavage system H protein: gcvH (BSUIS_B0716).
  Glycolate <=> Glyoxylate. Glycolate + NADP+ <=> Glyoxylate + NADPH + H+ (R00465, EC 1.1.1.79). Catalysed by glyoxylate/hydroxypyruvate reductase: BSUIS_A0005.
  Glycolate => Glyoxylate. Glycolate + Acceptor <=> Glyoxylate + Reduced acceptor (R00476, EC 1.1.99.14). Catalysed by glycolate dehydrogenase FAD-linked subunit: BSUIS_B0183; glycolate dehydrogenase FAD-binding subunit: BSUIS_B0184; glycolate dehydrogenase iron-sulfur subunit: BSUIS_B0185.
  Glycolate <=> Glyoxylate. Glycolate + NAD+ <=> Glyoxylate + NADH + H+ (R00717, EC 1.1.1.26). Catalysed by glyoxylate reductase: gyaR.
  L-Glutamate => L-Glutamine. ATP + L-Glutamate + Ammonia <=> ADP + Orthophosphate + L-Glutamine (R00253, EC 6.3.1.2). Catalysed by glutamine synthetase: glnA (BSUIS_A1047), BSUIS_B0724, BSUIS_B0760.
  D-Glycerate => 2-Phospho-D-glycerate. D-Glycerate + ATP <=> 2-Phospho-D-glycerate + ADP (R08572, EC 2.7.1.165). Catalysed by glycerate 2-kinase: ttuD (BSUIS_A0386).
  Acetate => Acetyl-CoA. ATP + Acetate + CoA <=> AMP + Diphosphate + Acetyl-CoA (R00235, EC 6.2.1.1). Catalysed by acetyl-CoA synthetase: acsA (BSUIS_B1289), BSUIS_B0451.
  4-Hydroxy-2-oxoglutarate <=> Pyruvate + Glyoxylate (R00470, EC 4.1.3.42). Catalysed by 2-dehydro-3-deoxyphosphogluconate aldolase / (4S)-4-hydroxy-2-oxoglutarate aldolase: eda (BSUIS_B0089).
  N-Formylderivatives => Formate. N-Formyl-L-glutamate + H2O <=> Formate + L-Glutamate (R00525, EC 3.5.1.68). Catalysed by N-formylglutamate deformylase: hutG (BSUIS_B0924).
  N-Formylderivatives => Formate. 10-Formyltetrahydrofolate + H2O <=> Formate + Tetrahydrofolate (R00944, EC 3.5.1.10). Catalysed by formyltetrahydrofolate deformylase: purU (BSUIS_B0902).

Name of this pathway: Glyoxylate and dicarboxylate metabolism - Brucella suis ATCC 23445
KEGG pathway bmt00630
Class: Metabolism > Carbohydrate metabolism

[Modules complete in this genome]
  Glyoxylate cycle (M00012)
  Propanoyl-CoA metabolism, propanoyl-CoA => succinyl-CoA (M00741)
  Glycine cleavage system (M00621)
